One subsystem of iCW773 (kaistsystemsbiology/MEResource), a genome-scale metabolic model of an organism or community that the file does not name: 7 reactions and 7 genes.
The model file names no subsystems; reactions are grouped by the subsystem or pathway that their identifiers have in BiGG, VMH, KEGG or MetaCyc, so a group may be only a fragment of its pathway.

reaction | equation | compartment | EC | gene rule | PMID
glycerate kinase | ATP + (R)-Glycerate → D-Glycerate 2-phosphate + ADP + H+ | cytoplasm | 2.7.1.165, 2.7.1.31 | cg2284 [g206] | -
phosphoglycerate dehydrogenase | 3-Phospho-D-glycerate + Nicotinamide adenine dinucleotide → 3-Phosphohydroxypyruvate + H+ + Nicotinamide adenine dinucleotide - reduced | cytoplasm | 1.1.1.95 | cg1451 [g484] | -
phosphoserine transaminase | 3-Phosphohydroxypyruvate + L-Glutamate → 2-Oxoglutarate + O-Phospho-L-serine | cytoplasm | 2.6.1.52 | cg0948 [g486] | -
phosphoserine phosphatase (L-serine) | H2O + O-Phospho-L-serine → Phosphate + L-Serine | cytoplasm | 3.1.3.3 | cg2779 [g485] | -
L-serine deaminase | L-Serine → Ammonium + Pyruvate | cytoplasm | 4.3.1.15, 4.3.1.17, 4.3.1.19 | cg1852 [g481] | -
glycine hydroxymethyltransferase, reversible | L-Serine + 5,6,7,8-Tetrahydrofolate ⇌ Glycine + H2O + 5,10-Methylenetetrahydrofolate | cytoplasm | 2.1.2.1 | cg1133 [g604] | -
sarcosine oxidase | H2O + O2 + Sarcosine → Formaldehyde + Glycine + Hydrogen peroxide | cytoplasm | 1.5.3.1 | cg1783 [g492] | -

Subsystem: Glycine and Serine Metabolism